Terpenoid backbone biosynthesis in Xanthobacter autotrophicus (strain ATCC BAA-1158 / Py2)
Subsystem of Path2Models BMID000000140481, a genome-scale metabolic model of Xanthobacter autotrophicus (strain ATCC BAA-1158 / Py2). It holds 17 reactions and 24 genes.
The model assigns no subsystems; reactions are grouped by the KEGG pathway of their KEGG reaction, so a group may be only a fragment of its pathway. Arrows are two-way because the pipeline did not curate directions.

1. Acetyl-CoA:acetyl-CoA C-acetyltransferase, EC 2.3.1.16, 2.3.1.9
   CoA + acetoacetyl-CoA(4-) <=> 2 acetyl-CoA(4-)  (intracellular)
   Genes: Xaut_1335 or Xaut_1384 or Xaut_2007 or Xaut_3108 or Xaut_4665

2. 1-Deoxy-D-xylulose-5-phosphate pyruvate-lyase (carboxylating), EC 2.2.1.7
   H(+) + pyruvate + D-glyceraldehyde 3-phosphate <=> CO(2) + 1-deoxy-D-xylulose 5-phosphate(2-)  (intracellular)
   Genes: Xaut_4733 or MetaCyc_GHS6_4792_MONOMER

3. 1-Deoxy-D-xylulose-5-phosphate isomeroreductase, EC 1.1.1.267
   H(+) + NADPH + 1-deoxy-D-xylulose 5-phosphate(2-) <=> 2-C-methyl-D-erythritol 4-phosphate(2-) + NADP(+)  (intracellular)
   Genes: Xaut_4433 or MetaCyc_GHS6_4490_MONOMER

4. CTP: 2-C-Methyl-D-erythritol 4-phosphate cytidylyltransferase, EC 2.7.7.60
   H(+) + diphosphate(3-) + 4-CDP-2-C-methyl-D-erythritol(2-) <=> H(+) + 2-C-methyl-D-erythritol 4-phosphate(2-) + CTP(3-)  (intracellular)
   Genes: Xaut_4402 or MetaCyc_GHS6_4459_MONOMER

5. dimethyallyl diphosphate:NADP+ oxidoreductase, EC 1.17.1.2
   Dimethylallyl diphosphate + H2O + NADP(+) <=> H(+) + NADPH + 1-hydroxy-2-methyl-2-(E)-butenyl 4-diphosphate  (intracellular)
   Genes: Xaut_2355 or MetaCyc_GHS6_2380_MONOMER

6. (E)-4-hydroxy-3-methylbut-2-en-1-yl-diphosphate:oxidized ferredoxin oxidoreductase (hydrating), EC 1.17.7.1
   H(+) + 2-C-methyl-D-erythritol 2,4-cyclic diphosphate(2-) + 2 reduced ferredoxin <=> 2 oxidized ferredoxin + H2O + 1-hydroxy-2-methyl-2-(E)-butenyl 4-diphosphate  (intracellular)
   Genes: Xaut_1889 or MetaCyc_GHS6_1906_MONOMER

7. R08210, EC 1.17.1.2
   Dimethylallyl diphosphate + H2O + NAD(+) <=> H(+) + NADH(2-) + 1-hydroxy-2-methyl-2-(E)-butenyl 4-diphosphate  (intracellular)
   Genes: Xaut_2355

8. isopentenyl-diphosphate:NAD(P)+ oxidoreductase, EC 1.17.1.2
   H2O + NADP(+) + Isopentenyl diphosphate <=> H(+) + NADPH + 1-hydroxy-2-methyl-2-(E)-butenyl 4-diphosphate  (intracellular)
   Genes: Xaut_2355 or MetaCyc_GHS6_2380_MONOMER

9. isopentenyl-diphosphate:NAD+ oxidoreductase, EC 1.17.1.2
   H2O + NAD(+) + Isopentenyl diphosphate <=> H(+) + NADH(2-) + 1-hydroxy-2-methyl-2-(E)-butenyl 4-diphosphate  (intracellular)
   Genes: Xaut_2355

10. ATP:4-(Cytidine 5'-diphospho)-2-C-methyl-D-erythritol 2-phosphotransferase, EC 2.7.1.148
   H(+) + 4-CDP-2-C-methyl-D-erythritol 2-phosphate + ADP <=> 4-CDP-2-C-methyl-D-erythritol(2-) + ATP  (intracellular)
   Genes: Xaut_1381 or MetaCyc_GHS6_1395_MONOMER

11. 2-Phospho-4-(cytidine 5'-diphospho)-2-C-methyl-D-erythritol CMP-lyase (cyclizing), EC 4.6.1.12
   4-CDP-2-C-methyl-D-erythritol 2-phosphate <=> 2-C-methyl-D-erythritol 2,4-cyclic diphosphate(2-) + CMP  (intracellular)
   Genes: Xaut_4402 or MetaCyc_GHS6_4459_MONOMER

12. Isopentenyl-diphosphate delta3-delta2-isomerase, EC 5.3.3.2
   Dimethylallyl diphosphate <=> Isopentenyl diphosphate  (intracellular)
   Genes: Xaut_4134 or MetaCyc_GHS6_4182_MONOMER

13. GPPSYN-RXN, EC 2.5.1.1, 2.5.1.10, 2.5.1.29
   Dimethylallyl diphosphate + Isopentenyl diphosphate <=> Geranyl diphosphate + diphosphate(3-)  (intracellular)
   Genes: Xaut_0205 or Xaut_4133

14. Geranyl-diphosphate:isopentenyl-diphosphate geranyltrans-transferase, EC 2.5.1.1, 2.5.1.10, 2.5.1.29
   Geranyl diphosphate + Isopentenyl diphosphate <=> diphosphate(3-) + Farnesyl diphosphate  (intracellular)
   Genes: Xaut_0205 or Xaut_4133

15. (2E,6E)-farnesyl-diphosphate:isopentenyl-diphosphate cistransferase (adding 8 isopentenyl units), EC 2.5.1.31
   Farnesyl diphosphate + 8 Isopentenyl diphosphate <=> 8 diphosphate(3-) + Undecaprenyl diphosphate  (intracellular)
   Genes: Xaut_4435 or MetaCyc_GHS6_4492_MONOMER

16. trans,trans-Farnesyl-diphosphate:isopentenyl-diphosphate farnesyltranstransferase, EC 2.5.1.29
   Farnesyl diphosphate + Isopentenyl diphosphate <=> diphosphate(3-) + Geranylgeranyl diphosphate  (intracellular)
   Genes: Xaut_4133

17. (2E,6E)-farnesyl-diphosphate:isopentenyl-diphosphate farnesyltranstransferase (adding 5 isopentenyl units), EC 2.5.1.90
   Farnesyl diphosphate + 5 Isopentenyl diphosphate <=> 5 diphosphate(3-) + all-trans-Octaprenyl diphosphate  (intracellular)
   Genes: Xaut_1373

Genes: Xaut_1335, Xaut_1384, Xaut_2007, Xaut_3108, Xaut_4665, Xaut_4733, MetaCyc_GHS6_4792_MONOMER, Xaut_4433, MetaCyc_GHS6_4490_MONOMER, Xaut_4402, MetaCyc_GHS6_4459_MONOMER, Xaut_1381, MetaCyc_GHS6_1395_MONOMER, Xaut_1889, MetaCyc_GHS6_1906_MONOMER, Xaut_2355, MetaCyc_GHS6_2380_MONOMER, Xaut_4134, MetaCyc_GHS6_4182_MONOMER, Xaut_0205, Xaut_4133, Xaut_4435, MetaCyc_GHS6_4492_MONOMER, Xaut_1373